Pathway: Taurine and hypotaurine metabolism - Salmonella enterica subsp. enterica serovar Typhimurium LT2
KEGG pathway stm00430
Organism: Salmonella enterica subsp. enterica serovar Typhimurium LT2 (Prokaryotes > Bacteria > Enterobacteria > Salmonella)
Derived from the reference map by orthology, which does not show that the pathway is active here.
Class: Metabolism > Metabolism of other amino acids

Phosphate acetyltransferase-acetate kinase pathway, acetyl-CoA => acetate (module M00579, complete in this genome)
(1) Acetyl-CoA <=> Acetyl phosphate. Acetyl-CoA + Orthophosphate <=> CoA + Acetyl phosphate (R00230, EC 2.3.1.8). Catalysed by phosphate acetyltransferase: pta (STM2338).
(2) Acetyl phosphate <=> Acetate. ATP + Acetate <=> ADP + Acetyl phosphate (R00315, EC 2.7.2.1). Catalysed by acetate kinase: ackA (STM2337).

Further reactions
* Taurine => 5-L-Glutamyl-taurine. (5-L-Glutamyl)-peptide + Taurine <=> Peptide + 5-L-Glutamyl-taurine (R01687, EC 2.3.2.2). Catalysed by gamma-glutamyltranspeptidase / glutathione hydrolase: ggt (STM3551).

Compounds on the reference map, across all species
Pyruvate; Acetyl-CoA; L-Glutamate; 2-Oxoglutarate; Acetate; L-Alanine; Acetaldehyde; Sulfite; L-Cysteine; Acetyl phosphate; Taurine; L-Cysteate; Hypotaurine; Sulfoacetaldehyde; 3-Sulfino-L-alanine; Cysteamine; Taurocyamine; N-Phosphotaurocyamine; Taurocholate; 2-Hydroxyethanesulfonate; 5-L-Glutamyl-taurine; Aminoacetaldehyde; Sulfoacetate; Sulfoacetyl-CoA

Modules complete in this genome
* Phosphate acetyltransferase-acetate kinase pathway, acetyl-CoA => acetate (M00579)

Related pathways
* Cysteine and methionine metabolism; Cyanoamino acid metabolism; Glutathione metabolism; Pyruvate metabolism; Sulfur metabolism
